AGORA2 Streptococcus pneumoniae PCS125219: Valine, leucine, and isoleucine metabolism
Organism: Streptococcus pneumoniae PCS125219
22 reactions and 12 genes.

1. dihydroxy-acid dehydratase (2,3-dihydroxy-3-methylbutanoate), EC 4.2.1.9
   (R)-2,3-Dihydroxy-3-methylbutanoate -> 3-methyl-2-oxobutanoate + H2O  (cytosol)
   Genes: 1159084.3.688.peg

2. 3-methyl-2-oxobutanoate synthase, EC 2.3.3.13, 4.1.3.12
   3-Carboxy-3-hydroxy-4-methylpentanoate + CoA + H+ <-> 3-methyl-2-oxobutanoate + Acetyl-CoA + H2O  (cytosol)
   Genes: 1159084.3.1510.peg or 1159084.3.1511.peg

3. Valine Transaminase, EC 2.6.1.42, 2.6.1.6
   2-Oxoglutarate + L-valine <-> 3-methyl-2-oxobutanoate + L-glutamate  (cytosol)
   Genes: 1159084.3.2091_18.peg

4. Isoleucine Transaminase, EC 2.6.1.42
   2-Oxoglutarate + L-isoleucine <-> 3-methyl-2-oxopentanoate + L-glutamate  (cytosol)
   Genes: 1159084.3.2091_18.peg

5. 2-oxoisovalerate dehydrogenase (acylating; 3-methyl-2-oxopentanoate), EC 1.2.1.25
   3-methyl-2-oxopentanoate + CoA + NAD+ -> 2-methylbutanoyl-CoA(4-) + CO2 + NADH  (cytosol)

6. Leucine Transaminase, EC 2.6.1.42, 2.6.1.6, 2.6.1.67
   2-Oxoglutarate + L-leucine <-> 4-methyl-2-oxopentanoate + L-glutamate  (cytosol)
   Genes: 1159084.3.2091_18.peg

7. 2-oxoisovalerate dehydrogenase (acylating; 4-methyl-2-oxopentaoate), EC 1.2.1.25
   4-methyl-2-oxopentanoate + CoA + NAD+ <-> CO2 + Isovaleryl-CoA + NADH  (cytosol)

8. (2R,3S)-3-methylmalate:NAD+ oxidoreductase
   D-erythro-3-Methylmalate + NAD+ -> 2-Oxobutanoate + CO2 + NADH  (cytosol)
   Genes: 1159084.3.1512.peg

9. (S)-2-Aceto-2-hydroxybutanoate pyruvate-lyase (carboxylating), EC 2.2.1.6
   2-Oxobutanoate + Hydroxy ethyl Thiamin diphosphate <-> (S)-2-Aceto-2-hydroxybutanoate + Thiamine diphosphate  (cytosol)
   Genes: 1159084.3.544_7.peg or 1159084.3.545_6.peg

10. (S)-2-Aceto-2-hydroxybutanoate isomerase, EC 1.1.1.86, 5.4.99.3
   (S)-2-Aceto-2-hydroxybutanoate <-> (R)-3-Hydroxy-3-methyl-2-oxopentanoate  (cytosol)
   Genes: PCS125219_RS08545

11. (R)-2,3-Dihydroxy-3-methylpentanoate:NADP+ oxidoreductase, EC 1.1.1.86
   (R)-2,3-Dihydroxy-3-methylpentanoate + NADP+ <-> (R)-3-Hydroxy-3-methyl-2-oxopentanoate + H+ + NADPH  (cytosol)
   Genes: PCS125219_RS08545

12. ketol-acid reductoisomerase (2-Acetolactate), EC 1.1.1.86
   (S)-2-Aceto-2-hydroxybutanoate + H+ + NADPH <-> (R)-2,3-Dihydroxy-3-methylpentanoate + NADP+  (cytosol)
   Genes: 1159084.3.543.peg

13. Dihydroxy-acid dehydratase (2,3-dihydroxy-3-methylpentanoate), EC 4.2.1.9
   (R)-2,3-Dihydroxy-3-methylpentanoate -> 3-methyl-2-oxopentanoate + H2O  (cytosol)
   Genes: 1159084.3.688.peg

14. pyruvatethiamin diphosphate acetaldehydetransferase, EC 2.2.1.6
   H+ + Pyruvate + Thiamine diphosphate -> CO2 + Hydroxy ethyl Thiamin diphosphate  (cytosol)
   Genes: PCS125219_RS08555 and PCS125219_RS08550

15. 2-Acetolactate pyruvate-lyase (carboxylating), EC 2.2.1.6
   (S)-2-Acetolactate + Thiamine diphosphate <-> Hydroxy ethyl Thiamin diphosphate + Pyruvate  (cytosol)
   Genes: 1159084.3.544_7.peg or 1159084.3.545_6.peg

16. 3-isopropylmalate dehydrogenase (EC 1.1.1.85)
   3-Carboxy-2-hydroxy-4-methylpentanoate + NAD+ <-> 3-Carboxy-4-methyl-2-oxopentanoate + H+ + NADH  (cytosol)
   Genes: 1159084.3.1512.peg

17. 2-Oxo-4-methyl-3-carboxypentanoate decarboxylation, EC 1.1.1.85
   3-Carboxy-4-methyl-2-oxopentanoate + H+ -> 4-methyl-2-oxopentanoate + CO2  (cytosol)

18. 3-isopropylmalate dehydratase, EC 4.2.1.33
   3-Carboxy-2-hydroxy-4-methylpentanoate <-> 2-Isopropylmaleate + H2O  (cytosol)
   Genes: 1159084.3.1514_16.peg

19. 2-isopropylmalate hydratase, EC 4.2.1.33
   2-Isopropylmaleate + H2O <-> 3-Carboxy-3-hydroxy-4-methylpentanoate  (cytosol)
   Genes: 1159084.3.1514_16.peg

20. ketol-acid reductoisomerase (2,3-dihydroxy-3-methylbutanoate), EC 1.1.1.86
   (R)-2,3-Dihydroxy-3-methylbutanoate + NADP+ <-> (S)-2-Acetolactate + H+ + NADPH  (cytosol)
   Genes: 1159084.3.543.peg

21. (S)-2-Acetolactate isomerase, EC 5.4.99.3, 1.1.1.86
   (S)-2-Acetolactate <-> 2-Oxo-3-hydroxyisovalerate  (cytosol)
   Genes: 1159084.3.543.peg

22. ketol-acid reductoisomerase (2,3-dihydroxy-3-methylbutanoate), EC 1.1.1.86
   (R)-2,3-Dihydroxy-3-methylbutanoate + NADP+ <-> 2-Oxo-3-hydroxyisovalerate + H+ + NADPH  (cytosol)
   Genes: 1159084.3.543.peg